One subsystem of Negativibacillus_faecipullorum_corn_gapFilled_adapted (ParkinsonLab/Chicken_microbiome), a genome-scale metabolic model of an organism or community that the file does not name: 3 reactions and 1 gene.

- UroporphyrinogenIII + 2 S-Adenosyl-L-methionine <-> H+ + 2 S-Adenosyl-homocysteine + Precorrin 2 in the cytosol. S-Adenosyl-L-methionine:uroporphyrin-III C-methyltransferase (EC 2.1.1.107), encoded by k141_1441_1479_7.
- UroporphyrinogenIII + S-Adenosyl-L-methionine <-> H+ + S-Adenosyl-homocysteine + Precorrin 1 in the cytosol. S-adenosyl-L-methionine:uroporphyrinogen-III C-methyltransferase (EC 2.1.1.107), encoded by k141_1441_1479_7.
- S-Adenosyl-L-methionine + Precorrin 1 <-> S-Adenosyl-homocysteine + Precorrin 2 in the cytosol. S-adenosyl-L-methionine:precorrin-1 C-methyltransferase (EC 2.1.1.107), encoded by k141_1441_1479_7.

Subsystem: siroheme biosynthesis